Pyruvate metabolism in Blautia wexlerae DSM 19850
Subsystem of 1121115.15 (emmamglass/ProbioticsAndWomensHealth), a genome-scale metabolic model of Blautia wexlerae DSM 19850. It holds 10 reactions and 20 genes.
The model file names no subsystems; reactions are grouped by the subsystem or pathway that their identifiers have in BiGG, VMH, KEGG or MetaCyc, so a group may be only a fragment of its pathway.
Gene identifiers with a prefix, such as tpt:Tpet_1485, appear to be sequence matches in KEGG and can belong to other species.

reaction | equation | compartment | EC | gene rule | PMID
rxn33079_c: Glyoxalase Ii | (R)-S-Lactoylglutathione + H2O <=> GSH + D-Lactate + H+ | cytosol | 3.1.2.6 | tpt:Tpet_1485 or rum:CK1_04480 or aarg:Aargi30884_04920 or haxi:HAALTHF_35130n or vpn:A21D_01442 or cnk:EG343_09490 | -
rxn38132_c: (R)-S-Lactoylglutathione methylglyoxal-lyase (isomerizing) | (R)-S-Lactoylglutathione <=> 2-Oxopropanal + GSH | cytosol | 4.4.1.5 | blab:EYS05_09110 or efc:EFAU004_01644 or cct:CC1_26510 | -
rxn34235_c: D-Lactate Dehydrogenase | NAD + D-Lactate <=> NADH + Pyruvate + H+ | cytosol | 1.1.1.28 | blab:EYS05_16340 or ebm:SG0102_13240 | -
rxn34258_c: Pyruvate Formate Lyase | CoA + Pyruvate <=> Formate + Acetyl-CoA | cytosol | 2.3.1.54 | rum:CK1_20720 or rob:CK5_36590 or tbe:Trebr_0281 | -
rxn20655_c: Ppdk | ATP + Phosphate + Pyruvate => PPi + AMP + Phosphoenolpyruvate + 2 H+ | cytosol | 2.7.9.1 | rob:CK5_25200 | -
rxn01667_c: NTP:pyruvate O2-phosphotransferase | NTP + Pyruvate <=> NDP + Phosphoenolpyruvate + H+ | cytosol | 2.7.1.40 | csci:HDCHBGLK_01414 | -
rxn37872_c: 'malic' enzyme | NAD + L-Malate <=> NADH + CO2 + Pyruvate | cytosol | 1.1.1.38, 1.1.1.39 | emt:CPZ25_007445 | -
rxn01057_c: Lactate Racemase | L-Lactate <=> D-Lactate | cytosol | 5.1.2.1 | blau:DQQ01_12000 | -
rxn34196_c: Acylphosphatase | H2O + Acetylphosphate => Phosphate + Acetate + H+ | cytosol | 3.6.1.7 | rum:CK1_15480 | -
rxn00162_c: Oxaloacetate Carboxy-Lyase (Pyruvate-Forming) | Oxaloacetate + H+ => CO2 + Pyruvate | cytosol | 1.1.1.38, 1.1.1.40, 4.1.1.112 | rob:CK5_25610 | -

Genes: rum:CK1_20720, rob:CK5_36590, tbe:Trebr_0281, tpt:Tpet_1485, rum:CK1_04480, aarg:Aargi30884_04920, haxi:HAALTHF_35130n, vpn:A21D_01442, cnk:EG343_09490, blab:EYS05_09110, efc:EFAU004_01644, cct:CC1_26510, rob:CK5_25200, rum:CK1_15480, rob:CK5_25610, blab:EYS05_16340, ebm:SG0102_13240, emt:CPZ25_007445, blau:DQQ01_12000, csci:HDCHBGLK_01414